Cofactor and Prosthetic Group Metabolism in an organism or community that the file does not name
Subsystem of carveme_chrys (tamascogustavo/projeto_henrique), a genome-scale metabolic model of an organism or community that the file does not name. It holds 8 reactions and 4 genes.
The model file names no subsystems; reactions are grouped by the subsystem or pathway that their identifiers have in BiGG, VMH, KEGG or MetaCyc, so a group may be only a fragment of its pathway.

1. Aminopyrimidine aminohydrolase
   H2O + Thiamin -> 4-Amino-5-hydroxymethyl-2-methylpyrimidine + 4-Methyl-5-(2-hydroxyethyl)-thiazole + H+  (cytosol)

2. Dephospho-CoA kinase
   ATP + Dephospho-CoA -> ADP + CoA + H+  (cytosol)

3. Hydrogen peroxide reductase (thioredoxin), EC 1.11.1.15, 1.11.1.16
   Hydrogen peroxide + Reduced thioredoxin -> 2 H2O + Oxidized thioredoxin  (cytosol)
   Genes: g3574_t1 and g7616_t1

4. Glycine-cleavage complex
   GcvH N6-(lipoyl)lysine + Glycine + H+ -> CO2 + S-Aminomethyldihydrolipoylprotein (gcvH)  (cytosol)
   Genes: g7336_t1

5. Glycine cleavage complex
   S-Aminomethyldihydrolipoylprotein (gcvH) + 5,6,7,8-Tetrahydrofolate -> Dihydrolipolprotein (gcvH) + 5,10-Methylenetetrahydrofolate + Ammonium  (cytosol)
   Genes: g7336_t1

6. Glycine-cleavage complex
   Dihydrolipolprotein (gcvH) + NAD+ <-> GcvH N6-(lipoyl)lysine + H+ + NADH  (cytosol)
   Genes: g7336_t1

7. GcvH-L complex ADP ribosylation
   N-Lipoyl gcvh-L protein + NAD+ -> N-Lipoyl ADP-ribose gcvh-L protein + Nicotinamide  (cytosol)

8. GcvH-L complex reverse ADP ribosylation
   N-Lipoyl ADP-ribose gcvh-L protein + H2O -> ADPribose + N-Lipoyl gcvh-L protein + H+  (cytosol)
   Genes: g1850_t1

Genes: g7336_t1, g1850_t1, g3574_t1, g7616_t1